Pathway: Biosynthesis of secondary metabolites - Salmonella bongori NCTC 12419 (part 3 of 3)
KEGG pathway sbg01110
Organism: Salmonella bongori NCTC 12419 (Prokaryotes > Bacteria > Enterobacteria > Salmonella)
Projected from a reference pathway through KEGG orthologs, so not all of it need apply to this organism.

[Further reactions]
- Phosphatidylcholine <=> (9Z,12Z,15Z)-Octadecatrienoic acid. Phosphatidylcholine + H2O <=> 1-Acyl-sn-glycero-3-phosphocholine + (9Z,12Z,15Z)-Octadecatrienoic acid (R07859, EC 3.1.1.4). Catalysed by phospholipase A1/A2: pldA (SBG_3491).
- Phosphatidylcholine <=> (9Z,12Z,15Z)-Octadecatrienoic acid. Phosphatidylcholine + H2O <=> 2-Acyl-sn-glycero-3-phosphocholine + (9Z,12Z,15Z)-Octadecatrienoic acid (R07860, EC 3.1.1.32). Catalysed by phospholipase A1/A2: pldA.
- ADP <=> ATP. ATP + NDP <=> ADP + Nucleoside triphosphate (R00331, EC 2.7.4.6). Catalysed by nucleoside-diphosphate kinase: ndk (SBG_2303).
- L-Glutamate 5-semialdehyde <=> L-Glutamyl 5-phosphate. L-Glutamate 5-semialdehyde + Orthophosphate + NADP+ <=> L-Glutamyl 5-phosphate + NADPH + H+ (R03313, EC 1.2.1.41). Catalysed by glutamate-5-semialdehyde dehydrogenase: proA (SBG_0262).
- N-Acetyl-L-glutamate 5-semialdehyde <=> N-Acetyl-L-glutamate 5-phosphate. N-Acetyl-L-glutamate 5-semialdehyde + Orthophosphate + NADP+ <=> N-Acetyl-L-glutamate 5-phosphate + NADPH + H+ (R03443, EC 1.2.1.38). Catalysed by N-acetyl-gamma-glutamyl-phosphate reductase: argC (SBG_3612).
- L-Ornithine <=> Putrescine. L-Ornithine <=> Putrescine + CO2 (R00670, EC 4.1.1.17). Catalysed by ornithine decarboxylase: SBG_0591, speC (SBG_2713).
- S-Adenosylmethioninamine + Putrescine <=> Spermidine. S-Adenosylmethioninamine + Putrescine <=> 5'-Methylthioadenosine + Spermidine (R01920, EC 2.5.1.16). Catalysed by spermidine synthase: speE (SBG_0158).
- sn-Glycerol 3-phosphate <=> Glycerone phosphate. sn-Glycerol 3-phosphate + NAD+ <=> Glycerone phosphate + NADH + H+ (R00842, EC 1.1.1.94). Catalysed by glycerol-3-phosphate dehydrogenase (NAD(P)+): gpsA (SBG_3282).
- sn-Glycerol 3-phosphate <=> Glycerone phosphate. sn-Glycerol 3-phosphate + NADP+ <=> Glycerone phosphate + NADPH + H+ (R00844, EC 1.1.1.94). Catalysed by glycerol-3-phosphate dehydrogenase (NAD(P)+): gpsA.
- sn-Glycerol 3-phosphate <=> Glycerone phosphate. sn-Glycerol 3-phosphate + FAD <=> Glycerone phosphate + FADH2 (R00848, EC 1.1.5.3). Catalysed by glycerol-3-phosphate dehydrogenase: glpA (SBG_2078), glpD (SBG_3127); glycerol-3-phosphate dehydrogenase subunit B: glpB (SBG_2079); glycerol-3-phosphate dehydrogenase subunit C: glpC (SBG_2080).
- sn-Glycerol 3-phosphate <=> 1-Acyl-sn-glycerol 3-phosphate. sn-Glycerol 3-phosphate + Acyl-CoA <=> 1-Acyl-sn-glycerol 3-phosphate + CoA (R00851, EC 2.3.1.15). Catalysed by glycerol-3-phosphate O-acyltransferase: plsB (SBG_3680).
- sn-Glycerol 3-phosphate <=> 1-Acyl-sn-glycerol 3-phosphate. Acyl phosphate + sn-Glycerol 3-phosphate <=> 1-Acyl-sn-glycerol 3-phosphate + Orthophosphate (R12241, EC 2.3.1.275). Catalysed by acyl phosphate:glycerol-3-phosphate acyltransferase: SBG_2797.
- D-Ribulose 5-phosphate <=> D-Xylulose 5-phosphate (R01529, EC 5.1.3.1). Catalysed by ribulose-phosphate 3-epimerase: rpe (SBG_3090).
- 2-Polyprenyl-6-methoxyphenol <=> 2-Polyprenyl-6-methoxy-1,4-benzoquinone. 2-Polyprenyl-6-methoxyphenol + Oxygen <=> 2-Polyprenyl-6-methoxy-1,4-benzoquinone + H2O (R08773, EC 1.14.13.-). Catalysed by 2-octaprenyl-6-methoxyphenol hydroxylase: visB.
- 2-Polyprenyl-6-methoxy-1,4-benzoquinone <=> 2-Polyprenyl-3-methyl-6-methoxy-1,4-benzoquinone. 2-Polyprenyl-6-methoxy-1,4-benzoquinone + S-Adenosyl-L-methionine <=> 2-Polyprenyl-3-methyl-6-methoxy-1,4-benzoquinone + S-Adenosyl-L-homocysteine (R08774). Catalysed by demethylmenaquinone methyltransferase / 2-methoxy-6-polyprenyl-1,4-benzoquinol methylase: ubiE.
- 2-Polyprenyl-3-methyl-6-methoxy-1,4-benzoquinone <=> 2-Polyprenyl-3-methyl-5-hydroxy-6-methoxy-1,4-benzoquinone. 2-Polyprenyl-3-methyl-6-methoxy-1,4-benzoquinone + Reduced acceptor + Oxygen <=> 2-Polyprenyl-3-methyl-5-hydroxy-6-methoxy-1,4-benzoquinone + Acceptor + H2O (R08775, EC 1.14.13.-). Catalysed by 3-demethoxyubiquinol 3-hydroxylase: yleB.
- D-Fructose 6-phosphate <=> D-Fructose 1,6-bisphosphate. ATP + D-Fructose 6-phosphate <=> ADP + D-Fructose 1,6-bisphosphate (R00756, EC 2.7.1.11). Catalysed by 6-phosphofructokinase 1: pfkA (SBG_3574); 6-phosphofructokinase 2: pfkB (SBG_1180).
- D-Fructose 1,6-bisphosphate <=> Glycerone phosphate + D-Glyceraldehyde 3-phosphate (R01068, EC 4.1.2.13). Catalysed by fructose-bisphosphate aldolase, class II: fba (SBG_2672); fructose-bisphosphate aldolase, class I: fbaB (SBG_1954).
- D-Glyceraldehyde 3-phosphate <=> Glycerone phosphate (R01015, EC 5.3.1.1). Catalysed by triosephosphate isomerase (TIM): tpiA (SBG_3579).
- D-Glyceraldehyde 3-phosphate <=> 3-Phospho-D-glyceroyl phosphate. D-Glyceraldehyde 3-phosphate + Orthophosphate + NAD+ <=> 3-Phospho-D-glyceroyl phosphate + NADH + H+ (R01061, EC 1.2.1.12). Catalysed by glyceraldehyde 3-phosphate dehydrogenase (phosphorylating): gapA (SBG_1135).
- D-Glyceraldehyde 3-phosphate + D-Fructose 6-phosphate <=> D-Erythrose 4-phosphate + D-Xylulose 5-phosphate. D-Fructose 6-phosphate + D-Glyceraldehyde 3-phosphate <=> D-Erythrose 4-phosphate + D-Xylulose 5-phosphate (R01067, EC 2.2.1.1). Catalysed by transketolase: tktA2 (SBG_1868), SBG_2126, SBG_2127, tktB (SBG_2250), tktA (SBG_2686).
- D-Glyceraldehyde 3-phosphate + Sedoheptulose 7-phosphate <=> D-Xylulose 5-phosphate + D-Ribose 5-phosphate. Sedoheptulose 7-phosphate + D-Glyceraldehyde 3-phosphate <=> D-Ribose 5-phosphate + D-Xylulose 5-phosphate (R01641, EC 2.2.1.1). Catalysed by transketolase: tktA2, SBG_2126, SBG_2127, tktB, tktA.
- D-Ribose 5-phosphate <=> 5-Phospho-alpha-D-ribose 1-diphosphate. ATP + D-Ribose 5-phosphate <=> AMP + 5-Phospho-alpha-D-ribose 1-diphosphate (R01049, EC 2.7.6.1). Catalysed by ribose-phosphate pyrophosphokinase: prsA (SBG_1640).
- D-Ribose 5-phosphate <=> D-Ribulose 5-phosphate (R01056, EC 5.3.1.6). Catalysed by ribose 5-phosphate isomerase A: rpiA (SBG_2656).
- D-Glyceraldehyde 3-phosphate + Sedoheptulose 7-phosphate <=> D-Erythrose 4-phosphate + D-Fructose 6-phosphate. Sedoheptulose 7-phosphate + D-Glyceraldehyde 3-phosphate <=> D-Erythrose 4-phosphate + D-Fructose 6-phosphate (R08575, EC 2.2.1.2). Catalysed by transaldolase: talB (SBG_0006), talA (SBG_2249).
- D-Fructose 6-phosphate <=> D-Fructose 1,6-bisphosphate. D-Fructose 1,6-bisphosphate + H2O <=> D-Fructose 6-phosphate + Orthophosphate (R00762, EC 3.1.3.11). Catalysed by fructose-1,6-bisphosphatase II: SBG_2682, glpX (SBG_3583); fructose-1,6-bisphosphatase I: fbp (SBG_3859).
- 2-Oxoadipate <=> Glutaryl-CoA. 2-Oxoadipate + CoA + NAD+ <=> Glutaryl-CoA + CO2 + NADH + H+ (R01933, EC 1.2.1.-). Catalysed by dihydrolipoyl dehydrogenase: lpdA; 2-oxoglutarate dehydrogenase E2 component (dihydrolipoamide succinyltransferase): sucB.
- Indole <=> L-Tryptophan. L-Serine + Indole <=> L-Tryptophan + H2O (R00674, EC 4.2.1.20). Catalysed by tryptophan synthase alpha chain: trpA; tryptophan synthase beta chain: trpB.
- S-Adenosyl-L-methionine <=> S-Adenosylmethioninamine. S-Adenosyl-L-methionine + H+ <=> S-Adenosylmethioninamine + CO2 (R00178, EC 4.1.1.50). Catalysed by S-adenosylmethionine decarboxylase: speD (SBG_0157).
- L-Arginine <=> L-Citrulline. L-Arginine + H2O <=> L-Citrulline + Ammonia (R00552, EC 3.5.3.6). Catalysed by arginine deiminase: SBG_3887.
- L-Arginine <=> Agmatine. L-Arginine <=> Agmatine + CO2 (R00566, EC 4.1.1.19). Catalysed by arginine decarboxylase: adi (SBG_3737); arginine decarboxylase: speA (SBG_2689).
- Agmatine <=> Putrescine. Agmatine + H2O <=> Putrescine + Urea (R01157, EC 3.5.3.11). Catalysed by agmatinase: speB (SBG_2688).
- Prephenate <=> 3-(4-Hydroxyphenyl)pyruvate. Prephenate + NAD+ <=> 3-(4-Hydroxyphenyl)pyruvate + CO2 + NADH + H+ (R01728, EC 1.3.1.12). Catalysed by chorismate mutase / prephenate dehydrogenase: tyrA.
- Isocitrate <=> Oxalosuccinate. Isocitrate + NADP+ <=> Oxalosuccinate + NADPH + H+ (R01899, EC 1.1.1.42). Catalysed by isocitrate dehydrogenase: icdA (SBG_1073).
- Oxalosuccinate <=> 2-Oxoglutarate. Oxalosuccinate <=> 2-Oxoglutarate + CO2 (R00268, EC 1.1.1.42). Catalysed by isocitrate dehydrogenase: icdA.
- (S)-Malate <=> Fumarate. (S)-Malate <=> Fumarate + H2O (R01082, EC 4.2.1.2). Catalysed by fumarate hydratase D: ydhZ (SBG_1227); fumarate hydratase, class I: fumA (SBG_1295), fumB (SBG_3741); fumarate hydratase, class II: fumC (SBG_1296); fumarate hydratase E: SBG_2681.
- D-Glucose 1-phosphate <=> alpha-D-Glucose 6-phosphate (R00959, EC 5.4.2.2). Catalysed by phosphoglucomutase: pgm (SBG_0588).
- alpha-D-Glucose 6-phosphate <=> beta-D-Glucose 6-phosphate (R02739, EC 5.1.3.15, 5.3.1.9). Catalysed by glucose-6-phosphate 1-epimerase: SBG_1134; glucose-6-phosphate isomerase: pgi (SBG_3666).
- beta-D-Glucose 6-phosphate <=> D-Glucono-1,5-lactone 6-phosphate. beta-D-Glucose 6-phosphate + NADP+ <=> D-Glucono-1,5-lactone 6-phosphate + NADPH + H+ (R02736, EC 1.1.1.363, 1.1.1.49). Catalysed by glucose-6-phosphate 1-dehydrogenase: zwf (SBG_1723).
- D-Glucono-1,5-lactone 6-phosphate <=> 6-Phospho-D-gluconate. D-Glucono-1,5-lactone 6-phosphate + H2O <=> 6-Phospho-D-gluconate (R02035, EC 3.1.1.31). Catalysed by 6-phosphogluconolactonase: ybhE (SBG_0666).
- 6-Phospho-D-gluconate <=> D-Ribulose 5-phosphate. 6-Phospho-D-gluconate + NADP+ <=> D-Ribulose 5-phosphate + CO2 + NADPH + H+ (R01528, EC 1.1.1.44). Catalysed by 6-phosphogluconate dehydrogenase: gnd (SBG_1908).
- 6-Phospho-D-gluconate <=> D-Ribulose 5-phosphate. 6-Phospho-D-gluconate + NAD+ <=> D-Ribulose 5-phosphate + CO2 + NADH + H+ (R10221, EC 1.1.1.343). Catalysed by 6-phosphogluconate dehydrogenase: gnd.
- beta-D-Glucose 6-phosphate <=> D-Glucono-1,5-lactone 6-phosphate. beta-D-Glucose 6-phosphate + NAD+ <=> D-Glucono-1,5-lactone 6-phosphate + NADH + H+ (R10907, EC 1.1.1.363). Catalysed by glucose-6-phosphate 1-dehydrogenase: zwf.
- alpha-D-Glucose 6-phosphate <=> beta-D-Fructose 6-phosphate (R02740, EC 5.3.1.9). Catalysed by glucose-6-phosphate isomerase: pgi.
- alpha-D-Glucose 6-phosphate <=> D-Fructose 6-phosphate (R13199, EC 5.3.1.9). Catalysed by glucose-6-phosphate isomerase: pgi.
- D-Glucose 1-phosphate <=> D-Glucose 6-phosphate (R08639, EC 5.4.2.2). Catalysed by phosphoglucomutase: pgm.
- D-Glucose 6-phosphate <=> D-Glucose. ATP + D-Glucose <=> ADP + D-Glucose 6-phosphate (R00299, EC 2.7.1.2). Catalysed by glucokinase: glk (SBG_2211).
- D-Gluconic acid <=> 6-Phospho-D-gluconate. ATP + D-Gluconic acid <=> ADP + 6-Phospho-D-gluconate (R01737, EC 2.7.1.12). Catalysed by gluconokinase: gntK (SBG_3135), idnK (SBG_3904).
- D-Glucose <=> D-Glucono-1,5-lactone. D-Glucose + Ubiquinone <=> D-Glucono-1,5-lactone + Ubiquinol (R06620, EC 1.1.5.2). Catalysed by quinoprotein glucose dehydrogenase: gcd (SBG_0161).
- D-Glucose 6-phosphate <=> D-Fructose 6-phosphate (R00771, EC 5.3.1.9). Catalysed by glucose-6-phosphate isomerase: pgi.
- 1D-myo-Inositol 3-phosphate <=> myo-Inositol. 1D-myo-Inositol 3-phosphate + H2O <=> myo-Inositol + Orthophosphate (R01187, EC 3.1.3.25). Catalysed by myo-inositol-1(or 4)-monophosphatase: suhB (SBG_2321).
- Starch <=> D-Glucose 1-phosphate. Starch + Orthophosphate <=> Amylose + D-Glucose 1-phosphate (R02111, EC 2.4.1.1). Catalysed by glycogen phosphorylase: malP (SBG_3119), glgP (SBG_3128); 4-alpha-glucanotransferase: malQ (SBG_3118).
- Starch <=> Maltose + Dextrin. Starch <=> Dextrin + Maltose (R02112, EC 3.2.1.1). Catalysed by alpha-amylase: malS (SBG_3258).
- Maltodextrin <=> Maltose. Maltodextrin + H2O <=> Maltose (R11262, EC 3.2.1.1). Catalysed by alpha-amylase: malS.
- alpha,alpha-Trehalose <=> D-Glucose. alpha,alpha-Trehalose + H2O <=> 2 D-Glucose (R00010, EC 3.2.1.28). Catalysed by alpha,alpha-trehalase: treA (SBG_1655), treF (SBG_3198).
- L-Homoserine <=> O-Succinyl-L-homoserine. Succinyl-CoA + L-Homoserine <=> CoA + O-Succinyl-L-homoserine (R01777, EC 2.3.1.46). Catalysed by homoserine O-succinyltransferase/O-acetyltransferase: metA (SBG_3652).
- O-Succinyl-L-homoserine <=> Succinate + L-Cystathionine. O-Succinyl-L-homoserine + L-Cysteine <=> L-Cystathionine + Succinate (R03260, EC 2.5.1.48). Catalysed by cystathionine gamma-synthase: metB (SBG_3599).
- Succinate <=> Succinyl-CoA. ATP + Succinate + CoA <=> ADP + Orthophosphate + Succinyl-CoA (R00405, EC 6.2.1.5). Catalysed by succinyl-CoA synthetase alpha subunit: sucD (SBG_0633); succinyl-CoA synthetase beta subunit: sucC (SBG_0632).
- Succinate <=> Fumarate. Quinone + Succinate <=> Hydroquinone + Fumarate (R02164, EC 1.3.5.1). Catalysed by succinate dehydrogenase flavoprotein subunit: sdhA (SBG_0628); succinate dehydrogenase iron-sulfur subunit: sdhB (SBG_0629); succinate dehydrogenase cytochrome b subunit: sdhC (SBG_0626); succinate dehydrogenase membrane anchor subunit: sdhD (SBG_0627); succinate dehydrogenase flavoprotein subunit: frdA (SBG_3792); succinate dehydrogenase iron-sulfur subunit: frdB (SBG_3791); succinate dehydrogenase subunit C: frdC (SBG_3790); succinate dehydrogenase subunit D: frdD (SBG_3789).
- L-Threonine <=> Glycine. L-Threonine <=> Glycine + Acetaldehyde (R00751, EC 4.1.2.48). Catalysed by threonine aldolase: ybjU (SBG_0795).
- L-Threonine <=> 2-Oxobutanoate. L-Threonine <=> 2-Oxobutanoate + Ammonia (R00996, EC 4.3.1.19). Catalysed by threonine dehydratase: tdcB, ilvA.
- Fe-coproporphyrin III <=> Coproporphyrin III. Fe-coproporphyrin III + 2 H+ <=> Coproporphyrin III + Fe2+ (R11329, EC 4.99.1.9). Catalysed by protoporphyrin/coproporphyrin ferrochelatase: hemH.
- Aminofructose 6-phosphate <=> Iminoerythrose 4-phosphate. Aminofructose 6-phosphate + D-Ribose 5-phosphate <=> Iminoerythrose 4-phosphate + Sedoheptulose 7-phosphate (R06590, EC 2.2.1.1). Catalysed by transketolase: tktA2, SBG_2126, SBG_2127, tktB, tktA.
- AMP <=> ADP. ATP + AMP <=> 2 ADP (R00127, EC 2.7.4.3). Catalysed by adenylate kinase: adk (SBG_0434).
- IMP <=> 1-(5'-Phosphoribosyl)-5-formamido-4-imidazolecarboxamide. IMP + H2O <=> 1-(5'-Phosphoribosyl)-5-formamido-4-imidazolecarboxamide (R01127, EC 3.5.4.10). Catalysed by phosphoribosylaminoimidazolecarboxamide formyltransferase / IMP cyclohydrolase: purH (SBG_3650).
- IMP <=> Xanthosine 5'-phosphate. IMP + NAD+ + H2O <=> Xanthosine 5'-phosphate + NADH + H+ (R01130, EC 1.1.1.205). Catalysed by IMP dehydrogenase: guaB (SBG_2289).
- Xanthosine 5'-phosphate <=> Xanthine. Xanthosine 5'-phosphate + Diphosphate <=> Xanthine + 5-Phospho-alpha-D-ribose 1-diphosphate (R02142, EC 2.4.2.22, 2.4.2.8). Catalysed by hypoxanthine phosphoribosyltransferase: hpt (SBG_0162); xanthine phosphoribosyltransferase: gpt (SBG_0258).
- Xanthosine 5'-phosphate <=> Xanthosine. Xanthosine 5'-phosphate + H2O <=> Xanthosine + Orthophosphate (R02719, EC 3.1.3.5). Catalysed by 5'-nucleotidase: nagD (SBG_0571); 5'/3'-nucleotidase: surE (SBG_2541); 5'-nucleotidase / UDP-sugar diphosphatase: ushA (SBG_0440).
- Xanthosine <=> Xanthine. Xanthosine + Orthophosphate <=> Xanthine + alpha-D-Ribose 1-phosphate (R02297, EC 2.4.2.1). Catalysed by purine-nucleoside phosphorylase: pup (SBG_3981); purine/pyrimidine-nucleoside phosphorylase: yaiE (SBG_0347).
- L-Asparagine <=> L-Aspartate. ATP + L-Aspartate + Ammonia <=> AMP + Diphosphate + L-Asparagine (R00483, EC 6.3.1.1). Catalysed by aspartate--ammonia ligase: asnA (SBG_3430).
- L-Asparagine <=> L-Aspartate. L-Asparagine + H2O <=> L-Aspartate + Ammonia (R00485, EC 3.5.1.1). Catalysed by L-asparaginase: ansA (SBG_1147), ansB (SBG_2705), SBG_3193.
- Sulfate <=> Adenylyl sulfate. ATP + Sulfate <=> Diphosphate + Adenylyl sulfate (R00529, EC 2.7.7.4). Catalysed by sulfate adenylyltransferase subunit 1: cysN (SBG_2548); sulfate adenylyltransferase subunit 2: cysD (SBG_2549).
- L-Asparagine <=> L-Aspartate. ATP + L-Aspartate + L-Glutamine + H2O <=> AMP + Diphosphate + L-Asparagine + L-Glutamate (R00578, EC 6.3.5.4). Catalysed by asparagine synthase (glutamine-hydrolysing): asnB (SBG_0570).
- N-Acetylornithine <=> L-Ornithine. N-Acetylornithine + H2O <=> Acetate + L-Ornithine (R00669, EC 3.5.1.16). Catalysed by acetylornithine deacetylase: argE (SBG_3611).
- Ethanol <=> Acetaldehyde. Ethanol + NADP+ <=> Acetaldehyde + NADPH + H+ (R00746, EC 1.1.1.2). Catalysed by alcohol/geraniol dehydrogenase (NADP+): yjgB (SBG_3905); alcohol dehydrogenase (NADP+): SBG_1229.
- Ethanol <=> Acetaldehyde. Ethanol + NAD+ <=> Acetaldehyde + NADH + H+ (R00754, EC 1.1.1.1). Catalysed by alcohol dehydrogenase: SBG_3557; S-(hydroxymethyl)glutathione dehydrogenase / alcohol dehydrogenase: SBG_1455; acetaldehyde dehydrogenase / alcohol dehydrogenase: adh (SBG_1611); alcohol dehydrogenase, propanol-preferring: adhP (SBG_1387); alcohol dehydrogenase: SBG_3557, SBG_3264.
- 5-Phosphoribosylamine <=> 5-Phospho-alpha-D-ribose 1-diphosphate. 5-Phosphoribosylamine + Diphosphate + L-Glutamate <=> L-Glutamine + 5-Phospho-alpha-D-ribose 1-diphosphate + H2O (R01072, EC 2.4.2.14). Catalysed by amidophosphoribosyltransferase: purF (SBG_2143).
- L-Leucine <=> 4-Methyl-2-oxopentanoate. L-Leucine + 2-Oxoglutarate <=> 4-Methyl-2-oxopentanoate + L-Glutamate (R01090, EC 2.6.1.42). Catalysed by branched-chain amino acid aminotransferase: ilvE.
- alpha-D-Glucose <=> beta-D-Glucose (R01602, EC 5.1.3.3). Catalysed by aldose 1-epimerase: galM (SBG_0656), yihR (SBG_3537).
- beta-D-Glucose <=> beta-D-Glucose 6-phosphate. ATP + beta-D-Glucose <=> ADP + beta-D-Glucose 6-phosphate (R01600, EC 2.7.1.2). Catalysed by glucokinase: glk.
- Apo-[acyl-carrier protein] <=> Acyl-carrier protein. CoA + Apo-[acyl-carrier protein] <=> Adenosine 3',5'-bisphosphate + Acyl-carrier protein (R01625, EC 2.7.8.7). Catalysed by holo-[acyl-carrier protein] synthase: acpS (SBG_2348); enterobactin synthetase component D / holo-[acyl-carrier protein] synthase: entD.
- alpha-D-Glucose <=> alpha-D-Glucose 6-phosphate. ATP + alpha-D-Glucose <=> ADP + alpha-D-Glucose 6-phosphate (R01786, EC 2.7.1.2). Catalysed by glucokinase: glk.
- (S)-3-Hydroxybutanoyl-CoA <=> Acetoacetyl-CoA. (S)-3-Hydroxybutanoyl-CoA + NAD+ <=> Acetoacetyl-CoA + NADH + H+ (R01975, EC 1.1.1.35). Catalysed by 3-hydroxyacyl-CoA dehydrogenase / enoyl-CoA hydratase / 3-hydroxybutyryl-CoA epimerase: SBG_2167; 3-hydroxyacyl-CoA dehydrogenase / enoyl-CoA hydratase / 3-hydroxybutyryl-CoA epimerase / enoyl-CoA isomerase: fadB (SBG_3514).
- N-Acetylornithine <=> N-Acetyl-L-glutamate 5-semialdehyde. N-Acetylornithine + 2-Oxoglutarate <=> N-Acetyl-L-glutamate 5-semialdehyde + L-Glutamate (R02283, EC 2.6.1.11). Catalysed by acetylornithine/N-succinyldiaminopimelate aminotransferase: argD (SBG_3076).
- Prunasin <=> Mandelonitrile. Prunasin + H2O <=> Mandelonitrile + D-Glucose (R02558, EC 3.2.1.21). Catalysed by beta-glucosidase: bglX.
- Prunasin <=> Amygdalin. Prunasin + D-Glucose <=> Amygdalin + H2O (R02985, EC 3.2.1.21). Catalysed by beta-glucosidase: bglX.
- (S)-3-Hydroxybutanoyl-CoA <=> Crotonoyl-CoA. (S)-3-Hydroxybutanoyl-CoA <=> Crotonoyl-CoA + H2O (R03026, EC 4.2.1.17). Catalysed by 3-hydroxyacyl-CoA dehydrogenase / enoyl-CoA hydratase / 3-hydroxybutyryl-CoA epimerase: SBG_2167; 3-hydroxyacyl-CoA dehydrogenase / enoyl-CoA hydratase / 3-hydroxybutyryl-CoA epimerase / enoyl-CoA isomerase: fadB.
- 5-Phosphoribosylamine <=> 5'-Phosphoribosylglycinamide. ATP + 5-Phosphoribosylamine + Glycine <=> ADP + Orthophosphate + 5'-Phosphoribosylglycinamide (R04144, EC 6.3.4.13). Catalysed by phosphoribosylamine---glycine ligase: purD (SBG_3649).
- 5'-Phosphoribosylglycinamide <=> 5'-Phosphoribosyl-N-formylglycinamide. 10-Formyltetrahydrofolate + 5'-Phosphoribosylglycinamide <=> Tetrahydrofolate + 5'-Phosphoribosyl-N-formylglycinamide (R04325, EC 2.1.2.2). Catalysed by phosphoribosylglycinamide formyltransferase 1: purN (SBG_2282).
- 5'-Phosphoribosyl-N-formylglycinamide <=> 2-(Formamido)-N1-(5'-phosphoribosyl)acetamidine. ATP + 5'-Phosphoribosyl-N-formylglycinamide + L-Glutamine + H2O <=> ADP + Orthophosphate + 2-(Formamido)-N1-(5'-phosphoribosyl)acetamidine + L-Glutamate (R04463, EC 6.3.5.3). Catalysed by phosphoribosylformylglycinamidine synthase: purL (SBG_2340).
- 2-(Formamido)-N1-(5'-phosphoribosyl)acetamidine <=> Aminoimidazole ribotide. ATP + 2-(Formamido)-N1-(5'-phosphoribosyl)acetamidine <=> ADP + Orthophosphate + Aminoimidazole ribotide (R04208, EC 6.3.3.1). Catalysed by phosphoribosylformylglycinamidine cyclo-ligase: purM (SBG_2281).
- Aminoimidazole ribotide <=> 5-Carboxyamino-1-(5-phospho-D-ribosyl)imidazole. ATP + Aminoimidazole ribotide + HCO3- <=> ADP + Orthophosphate + 5-Carboxyamino-1-(5-phospho-D-ribosyl)imidazole (R07404, EC 6.3.4.18). Catalysed by 5-(carboxyamino)imidazole ribonucleotide synthase: purK (SBG_0454).
- 5-Carboxyamino-1-(5-phospho-D-ribosyl)imidazole <=> 1-(5-Phospho-D-ribosyl)-5-amino-4-imidazolecarboxylate (R07405, EC 5.4.99.18). Catalysed by 5-(carboxyamino)imidazole ribonucleotide mutase: purE (SBG_0455).
- 1-(5-Phospho-D-ribosyl)-5-amino-4-imidazolecarboxylate <=> 1-(5'-Phosphoribosyl)-5-amino-4-(N-succinocarboxamide)-imidazole. ATP + 1-(5-Phospho-D-ribosyl)-5-amino-4-imidazolecarboxylate + L-Aspartate <=> ADP + Orthophosphate + 1-(5'-Phosphoribosyl)-5-amino-4-(N-succinocarboxamide)-imidazole (R04591, EC 6.3.2.6). Catalysed by phosphoribosylaminoimidazole-succinocarboxamide synthase: purC (SBG_2267).
- 1-(5'-Phosphoribosyl)-5-amino-4-(N-succinocarboxamide)-imidazole <=> 1-(5'-Phosphoribosyl)-5-amino-4-imidazolecarboxamide. 1-(5'-Phosphoribosyl)-5-amino-4-(N-succinocarboxamide)-imidazole <=> Fumarate + 1-(5'-Phosphoribosyl)-5-amino-4-imidazolecarboxamide (R04559, EC 4.3.2.2). Catalysed by adenylosuccinate lyase: purB (SBG_1068).
- 1-(5'-Phosphoribosyl)-5-amino-4-imidazolecarboxamide <=> 1-(5'-Phosphoribosyl)-5-formamido-4-imidazolecarboxamide. 10-Formyltetrahydrofolate + 1-(5'-Phosphoribosyl)-5-amino-4-imidazolecarboxamide <=> Tetrahydrofolate + 1-(5'-Phosphoribosyl)-5-formamido-4-imidazolecarboxamide (R04560, EC 2.1.2.3). Catalysed by phosphoribosylaminoimidazolecarboxamide formyltransferase / IMP cyclohydrolase: purH.
- 5'-Phosphoribosylglycinamide <=> 5'-Phosphoribosyl-N-formylglycinamide. Formate + ATP + 5'-Phosphoribosylglycinamide <=> ADP + Orthophosphate + 5'-Phosphoribosyl-N-formylglycinamide (R06974, EC 6.3.1.21). Catalysed by phosphoribosylglycinamide formyltransferase 2: purT (SBG_1720).
- (2S,3S)-3-Hydroxy-2-methylbutanoyl-CoA <=> 2-Methylacetoacetyl-CoA. (2S,3S)-3-Hydroxy-2-methylbutanoyl-CoA + NAD+ <=> 2-Methylacetoacetyl-CoA + NADH + H+ (R04203, EC 1.1.1.35). Catalysed by 3-hydroxyacyl-CoA dehydrogenase / enoyl-CoA hydratase / 3-hydroxybutyryl-CoA epimerase: SBG_2167; 3-hydroxyacyl-CoA dehydrogenase / enoyl-CoA hydratase / 3-hydroxybutyryl-CoA epimerase / enoyl-CoA isomerase: fadB.
- (2S,3S)-3-Hydroxy-2-methylbutanoyl-CoA <=> 2-Methylbut-2-enoyl-CoA. (2S,3S)-3-Hydroxy-2-methylbutanoyl-CoA <=> 2-Methylbut-2-enoyl-CoA + H2O (R04204, EC 4.2.1.17). Catalysed by 3-hydroxyacyl-CoA dehydrogenase / enoyl-CoA hydratase / 3-hydroxybutyryl-CoA epimerase: SBG_2167; 3-hydroxyacyl-CoA dehydrogenase / enoyl-CoA hydratase / 3-hydroxybutyryl-CoA epimerase / enoyl-CoA isomerase: fadB.
- 2-Octaprenyl-6-methoxy-1,4-benzoquinone <=> 2-Octaprenyl-3-methyl-6-methoxy-1,4-benzoquinone. 2-Octaprenyl-6-methoxy-1,4-benzoquinone + S-Adenosyl-L-methionine <=> 2-Octaprenyl-3-methyl-6-methoxy-1,4-benzoquinone + S-Adenosyl-L-homocysteine (R04990). Catalysed by demethylmenaquinone methyltransferase / 2-methoxy-6-polyprenyl-1,4-benzoquinol methylase: ubiE.
- 2-Octaprenyl-3-methyl-5-hydroxy-6-methoxy-1,4-benzoquinone <=> Ubiquinone-8. 2-Octaprenyl-3-methyl-5-hydroxy-6-methoxy-1,4-benzoquinone + S-Adenosyl-L-methionine <=> Ubiquinone-8 + S-Adenosyl-L-homocysteine (R05614, EC 2.1.1.64). Catalysed by 2-polyprenyl-6-hydroxyphenyl methylase / 3-demethylubiquinone-9 3-methyltransferase: ubiG.
- UDP-glucose <=> D-Glucose 1-phosphate. UTP + D-Glucose 1-phosphate <=> Diphosphate + UDP-glucose (R00289, EC 2.7.7.9). Catalysed by UTP--glucose-1-phosphate uridylyltransferase: galU (SBG_1614), galF (SBG_1916).
- D-Fructose <=> D-Fructose 6-phosphate. ATP + D-Fructose <=> ADP + D-Fructose 6-phosphate (R00760, EC 2.7.1.4). Catalysed by fructokinase: yajF (SBG_0349).
- Sucrose <=> D-Fructose. Sucrose + H2O <=> D-Fructose + D-Glucose (R00801, EC 3.2.1.20). Catalysed by alpha-glucosidase: malZ (SBG_0357), SBG_0724.
- UDP-glucose <=> alpha,alpha'-Trehalose 6-phosphate. UDP-glucose + alpha-D-Glucose 6-phosphate <=> UDP + alpha,alpha'-Trehalose 6-phosphate (R02737, EC 2.4.1.15). Catalysed by trehalose 6-phosphate synthase: otsA (SBG_1763).
- alpha,alpha'-Trehalose 6-phosphate <=> alpha,alpha-Trehalose. alpha,alpha'-Trehalose 6-phosphate + H2O <=> alpha,alpha-Trehalose + Orthophosphate (R02778, EC 3.1.3.12). Catalysed by trehalose 6-phosphate phosphatase: otsB (SBG_1764).
- Enzyme N6-(dihydrolipoyl)lysine + NAD+ <=> Enzyme N6-(lipoyl)lysine + NADH + H+ (R07618, EC 1.8.1.4). Catalysed by dihydrolipoyl dehydrogenase: lpdA.
- Sinigrin-6-phosphate + H2O <=> Allyl isothiocyanate + Sulfate + D-Glucose 6-phosphate (R13792, EC 3.2.1.86). Catalysed by 6-phospho-beta-glucosidase: bglA (SBG_2645), SBG_3347.

[Other genes on the map]
- glpE (SBG_3126): conserved hypothetical protein [K02439; EC 2.8.1.1]
- plsX (SBG_1030): fatty acid/phospholipid synthesis protein PlsX [K03621; EC 2.3.1.274]
- SBG_2905: conserved hypothetical protein [K24843]

[Modules complete in this genome]
- Valine/isoleucine biosynthesis, pyruvate => valine / 2-oxobutanoate => isoleucine (M00019)
- Cysteine biosynthesis, serine => cysteine (M00021)
- Shikimate pathway, phosphoenolpyruvate + erythrose-4P => chorismate (M00022)
- Tryptophan biosynthesis, chorismate => tryptophan (M00023)
- Phenylalanine biosynthesis, chorismate => phenylpyruvate => phenylalanine (M00024)
- Riboflavin biosynthesis, plants and bacteria, GTP => riboflavin/FMN/FAD (M00125)
- C10-C20 isoprenoid biosynthesis, bacteria (M00364)
- Histidine biosynthesis, PRPP => histidine (M00026)
- Glyoxylate cycle (M00012)
- Menaquinone biosynthesis, chorismate (+ polyprenyl-PP) => menaquinol (M00116)
- Ubiquinone biosynthesis, prokaryotes, chorismate (+ polyprenyl-PP) => ubiquinol (M00117)
- Pantothenate biosynthesis, valine/L-aspartate => pantothenate (M00119)
- Threonine biosynthesis, aspartate => homoserine => threonine (M00018)
- Heme biosynthesis, plants and bacteria, glutamate => heme (M00121)
- C5 isoprenoid biosynthesis, non-mevalonate pathway (M00096)
- Trehalose biosynthesis, D-glucose-1P => trehalose (M00565)
- Leucine biosynthesis, 2-oxoisovalerate => 2-oxoisocaproate (M00432)
- Siroheme biosynthesis, glutamyl-tRNA => siroheme (M00846)
- Ubiquinone biosynthesis, O2-independent, prokaryotes, chorismate (+ polyprenyl-PP) => ubiquinol (M00989)
